Gut microbiome atlas model msp_0245: Methane metabolism
Organism: Megasphaera massiliensis (metagenomic species pangenome msp_0245)
7 reactions.
The model file names no subsystems; reactions are grouped by the subsystem or pathway that their identifiers have in BiGG, VMH, KEGG or MetaCyc, so a group may be only a fragment of its pathway.

reaction | equation | compartment | EC | gene rule | PMID
rxn03644 | D-arabino-6-Phospho-hex-3-ulose ⇌ D-fructose-6-phosphate | cytosol | 5.-.-.- | - | -
rxn00545: ATP:D-fructose-6-phosphate 1-phosphotransferase | ATP + D-fructose-6-phosphate → ADP + D-fructose-1,6-bisphosphate | cytosol | 2.7.1.11 | - | -
rxn00549: D-Fructose-1,6-bisphosphate 1-phosphohydrolase | H2O + D-fructose-1,6-bisphosphate → Phosphate + H+ + D-fructose-6-phosphate | cytosol | 3.1.3.11 | - | -
rxn00786: D-Fructose-1,6-bisphosphate D-glyceraldehyde-3-phosphate-lyase | D-fructose-1,6-bisphosphate ⇌ Glycerone-phosphate + Glyceraldehyde3-phosphate | cytosol | 4.1.2.13 | - | -
rxn07189: carbon-monoxide,water:ferredoxin oxidoreductase | H2O + CO + Oxidizedferredoxin ⇌ CO2 + 3 H+ + Reducedferredoxin | cytosol | 1.2.7.4 | - | -
rxn07849 | H2O + Formylmethanofuran ⇌ Formate + Methanofuran | cytosol | 1.2.99.5 | - | -
rxn00103: Formate:NADP+ oxidoreductase | NADP + Formate → NADPH + CO2 | cytosol | 1.2.1.43 | - | -